Vitamin B2 metabolism in Streptococcus agalactiae GB00914
Subsystem of AGORA2 Streptococcus agalactiae GB00914, a genome-scale metabolic model of Streptococcus agalactiae GB00914, version 2.01. It holds 13 reactions and 15 genes.

reaction | equation | compartment | EC | gene rule | PMID
DB4PS: 3,4-Dihydroxy-2-butanone-4-phosphate synthase | D-ribulose 5-phosphate(2-) → 3,4-dihydroxy-2-butanone 4-phosphate + Formate + H+ | cytosol | 4.1.99.12 | 1154948.3.783_6.peg | -
RBFSa: riboflavin synthase | 4-(1-D-Ribitylamino)-5-aminouracil + 3,4-dihydroxy-2-butanone 4-phosphate → 6,7-Dimethyl-8-(1-D-ribityl)lumazine + 2 H2O + phosphate | cytosol | 2.5.1.9 | 1154948.3.784_8.peg | -
RBFSb: riboflavin synthase | 2 6,7-Dimethyl-8-(1-D-ribityl)lumazine → 4-(1-D-Ribitylamino)-5-aminouracil + Riboflavin | cytosol | 2.5.1.9 | 1154948.3.782_10.peg | -
RBFK: Riboflavin Kinase | ATP + Riboflavin → ADP + FMN + H+ | cytosol | 2.7.1.26 | 1154948.3.1754_19_17.peg | -
FMNAT: FMN Adenylyltransferase | ATP + FMN + H+ → FAD + Diphosphate | cytosol | 2.7.7.2 | 1154948.3.1754_19_17.peg | -
FMNRx: FMN reductase | FMN + H+ + NADH → Reduced FMN + NAD+ | cytosol | 1.5.1.29 | WP_000673643.1 or WP_000766632.1 | -
DHPPDA2: diaminohydroxyphosphoribosylaminopryrimidine deaminase (25drapp) | 2,5-Diamino-6-(ribosylamino)-4-(3H)-pyrimidinone 5-phosphate + H2O + H+ → 5-Amino-6-(5-phosphoribosylamino)uracil + Ammonium | cytosol | 3.5.4.26 | 1154948.3.781_2_5.peg | -
APRAUR: 5-amino-6-(5-phosphoribosylamino)uracil reductase | 5-Amino-6-(5-phosphoribosylamino)uracil + H+ + NADPH → 5-Amino-6-(5-phosphoribitylamino)uracil + NADP+ | cytosol | 1.1.1.193 | 1154948.3.781_2_5.peg | -
PMDPHT: pyrimidine phosphatase | 5-Amino-6-(5-phosphoribitylamino)uracil + H2O → 4-(1-D-Ribitylamino)-5-aminouracil + phosphate | cytosol | 3.1.3.- | - | -
GTPCII: GTP cyclohydrolase II | GTP + 3 H2O → 2,5-Diamino-6-hydroxy-4-(5-phosphoribosylamino)-pyrimidine + Formate + 2 H+ + Diphosphate | cytosol | 3.5.4.25 | 1154948.3.783_6.peg | -
DHPPDA: diaminohydroxyphosphoribosylaminopyrimidine deaminase | 2,5-Diamino-6-hydroxy-4-(5-phosphoribosylamino)-pyrimidine + H2O + H+ → 5-Amino-6-(5-phosphoribosylamino)uracil + Ammonium | cytosol | 3.5.4.26 | SAG0357_RS116705 and SAG0357_RS116705 | -
GTPDPK: GTP diphosphokinase | ATP + GTP → AMP + Guanosine 3-diphosphate 5-triphosphate + H+ | cytosol | 2.7.6.5 | SAG0357_RS114155 or (SAG0357_RS110865 or SAG0357_RS118305 or QOR44_RS09180 [WP_000237872.1] or WP_000449636.1 or WP_000061342.1) | -
NTD5_a: 5-Nucleotidase (dTMP) | H2O + NMN → phosphate + N-Ribosylnicotinamide | cytosol | 3.1.3.35, 3.1.3.5, 3.1.3.89 | SAG0357_RS110885 | -